Nucleotide salvage pathway in Enterococcus faecalis TR197
Subsystem of AGORA2 Enterococcus faecalis TR197, a genome-scale metabolic model of Enterococcus faecalis TR197, version 2.01. It holds 4 reactions and 4 genes.

1. Adenine Phosphoribosyltransferase, EC 2.4.2.7, 2.4.2.8
   Adenine + 5-Phospho-alpha-D-ribose 1-diphosphate -> AMP + Diphosphate  (cytosol)
   Genes: WOK_RS13210

2. Guanine Phosphoribosyltransferase, EC 2.4.2.22, 2.4.2.7, 2.4.2.8
   Guanine + 5-Phospho-alpha-D-ribose 1-diphosphate -> GMP + Diphosphate  (cytosol)
   Genes: WOK_RS05620

3. Hypoxanthine Phosphoribosyltransferase (Hypoxanthine), EC 2.4.2.8
   Hypoxanthine + 5-Phospho-alpha-D-ribose 1-diphosphate -> IMP + Diphosphate  (cytosol)
   Genes: WOK_RS05620

4. uracil phosphoribosyltransferase, EC 2.4.2.9
   5-Phospho-alpha-D-ribose 1-diphosphate + uracil -> Diphosphate + UMP  (cytosol)
   Genes: (WOK_RS13370 or WOK_RS16440) and WOK_RS13370